One subsystem of AGORA2 Escherichia coli KTE171, a genome-scale metabolic model of Escherichia coli KTE171, version 2.01: 24 reactions and 37 genes.

1. aconitase (half-reaction A, Citrate hydro-lyase), EC 4.2.1.3
   Citrate <=> cis-Aconitate + H2O  (cytosol)
   Genes: A31Q_RS19595 or (A31Q_RS13460 and (WP_001575640.1 or A31Q_RS13460))

2. aconitase (half-reaction B, Isocitrate hydro-lyase), EC 4.2.1.3
   cis-Aconitate + H2O <=> Isocitrate  (cytosol)
   Genes: A31Q_RS19595 or (A31Q_RS13460 and (A31Q_RS13460 or WP_001575640.1))

3. isocitrate dehydrogenase NAD irreversible
   Isocitrate + NAD+ => 2-Oxoglutarate + CO2 + NADH  (cytosol)

4. 2-oxoglutarate dehydrogenase, EC 1.2.4.2
   2-Oxoglutarate + H+ + Thiamine diphosphate => 3-Carboxy-1-hydroxypropyl-ThPP + CO2  (cytosol)
   Genes: 1182738.3.1163_11.peg or 1182738.3.1164_12.peg or 1182738.3.551_13.peg

5. 3-Carboxy-1-hydroxypropyl-ThPP:lipoamide, EC 1.2.4.2
   3-Carboxy-1-hydroxypropyl-ThPP + lipoamide <=> S-Succinyldihydrolipoamide + Thiamine diphosphate  (cytosol)
   Genes: 1182738.3.1163_11.peg or 1182738.3.1164_12.peg or 1182738.3.551_13.peg

6. Isocitrate Dehydrogenase (NADP), EC 1.1.1.42
   Isocitrate + NADP+ => 2-Oxoglutarate + CO2 + NADPH  (cytosol)
   Genes: 1182738.3.1680_7.peg

7. Isocitrate lyase, EC 4.1.3.1
   Isocitrate => glyoxylate + Succinate  (cytosol)
   Genes: 1182738.3.41_41.peg

8. succinate dehydrogenase
   FAD + Succinate => FADH2 + Fumarate  (cytosol)

9. fumarate reductase, EC 1.3.99.1
   Fumarate + Menaquinol 8 => Menaquinone 8 + Succinate  (cytosol)
   Genes: 1182738.3.193_26.peg or 1182738.3.194_24.peg or 1182738.3.196_22.peg

10. succinate dehydrogenase (irreversible) (menaquinone8)
   Menaquinone 8 + Succinate => Fumarate + Menaquinol 8  (cytosol)
   Genes: 1182738.3.1158_29.peg or 1182738.3.1159_33.peg

11. fumarate reductase, EC 1.3.99.1
   2-Demethylmenaquinol 8 + Fumarate => 2-Demethylmenaquinone 8 + Succinate  (cytosol)
   Genes: 1182738.3.193_26.peg or 1182738.3.194_24.peg or 1182738.3.196_22.peg

12. succinate dehydrogenase (irreversible), EC 1.3.5.2
   Ubiquinone-8 + Succinate => Fumarate + Ubiquinol-8  (cytosol)
   Genes: 1182738.3.1158_29.peg or 1182738.3.1159_33.peg

13. fumarate reductase, EC 1.3.99.1
   Fumarate + Ubiquinol-8 => Ubiquinone-8 + Succinate  (cytosol)

14. succinyl-CoA synthetase (ADP-forming), EC 6.2.1.5
   ATP + CoA + Succinate <=> ADP + phosphate + Succinyl-CoA  (cytosol)
   Genes: 1182738.3.1165_21.peg or 1182738.3.1166_20.peg

15. succinyl-CoA:enzyme N6-(dihydrolipoyl)lysine S-succinyltransferase, irreversible
   dihydrolipoamide + Succinyl-CoA => S-Succinyldihydrolipoamide + CoA  (cytosol)
   Genes: 1182738.3.1163_11.peg or 1182738.3.1164_12.peg or 1182738.3.551_13.peg

16. Fumarase, EC 4.2.1.2
   Fumarate + H2O <=> L-malate  (cytosol)
   Genes: 1182738.3.164_35.peg or 1182738.3.178_36.peg or 1182738.3.2280_36.peg or 1182738.3.2281_34.peg

17. (S)-Malate:FAD oxidoreductase, irreversible
   FAD + L-malate => FADH2 + Oxaloacetate  (cytosol)
   Genes: A31Q_RS08440 or WP_000758077.1

18. Malate Dehydrogenase, EC 1.1.1.299, 1.1.1.37
   L-malate + NAD+ <=> H+ + NADH + Oxaloacetate  (cytosol)
   Genes: 1182738.3.3955_38.peg

19. ITP oxaloacetate carboxy lyase adding ITP phosphoenolpyruvate forming, irreversible
   ITP(3-) + Oxaloacetate => CO2 + IDP(3-) + Phosphoenolpyruvate  (cytosol)
   Genes: A31Q_RS01665

20. Oxaloacetate synthase, reversible, EC 2.3.3.1, 2.3.3.3, 4.1.3.7
   Citrate + CoA + H+ <=> Acetyl-CoA + H2O + Oxaloacetate  (cytosol)
   Genes: 1182738.3.1157.peg

21. phosphoenolpyruvate carboxykinase, EC 4.1.1.49
   ATP + Oxaloacetate => ADP + CO2 + Phosphoenolpyruvate  (cytosol)
   Genes: A31Q_RS02845

22. malic enzyme (NAD), EC 1.1.1.38
   L-malate + NAD+ => CO2 + NADH + Pyruvate  (cytosol)
   Genes: WP_000433476.1 or A31Q_RS12345

23. Citrate Lyase, EC 4.1.3.6
   Citrate => Acetate + Oxaloacetate  (cytosol)
   Genes: A31Q_RS17155 or A31Q_RS17160 or A31Q_RS17150

24. succinate dehyrdogenase, EC 1.3.99.1
   FADH2 + Ubiquinone-8 <=> FAD + Ubiquinol-8  (cytosol)
   Genes: ((A31Q_RS21180 or A31Q_RS16675) and (A31Q_RS21175 or A31Q_RS16680 or WP_000775540.1)) or A31Q_RS16690 or A31Q_RS16685

Subsystem: Citric acid cycle